NT5011 (franciscozorrilla/melanie_screen_GEMs): Citric Acid Cycle
Organism: an organism or community that the file does not name
11 reactions and 10 genes.
The model file names no subsystems; reactions are grouped by the subsystem or pathway that their identifiers have in BiGG, VMH, KEGG or MetaCyc, so a group may be only a fragment of its pathway.

- Fumarate + Menaquinol 8 -> Menaquinone 8 + Succinate in the cytosol. Fumarate reductase, encoded by NZ_LR027880_1_3372.
- Fumarate + H2O <-> L-Malate in the cytosol. Fumarase (EC 4.2.1.2), encoded by NZ_LR027880_1_18 and NZ_LR027880_1_19.
- L-Malate + Nicotinamide adenine dinucleotide <-> H+ + Nicotinamide adenine dinucleotide - reduced + Oxaloacetate in the cytosol. Malate dehydrogenase (EC 1.1.1.37), encoded by NZ_LR027880_1_1686.
- Acetyl-CoA + H2O + Oxaloacetate -> Citrate + Coenzyme A + H+ in the cytosol. Citrate synthase (EC 2.3.3.3), encoded by NZ_LR027880_1_1951 or NZ_LR027880_1_3755.
- Citrate <-> Isocitrate in the cytosol. Aconitase (EC 4.2.1.3), encoded by NZ_LR027880_1_3829.
- Cis-Aconitate + H2O <-> Isocitrate in the cytosol. Aconitase (half-reaction B, Isocitrate hydro-lyase) (EC 4.2.1.3), encoded by NZ_LR027880_1_3829.
- Isocitrate + Nicotinamide adenine dinucleotide phosphate <-> 2-Oxoglutarate + CO2 + Nicotinamide adenine dinucleotide phosphate - reduced in the cytosol. Isocitrate dehydrogenase (NADP) (EC 1.1.1.42), encoded by NZ_LR027880_1_1949.
- 2-Oxoglutarate + Coenzyme A + Nicotinamide adenine dinucleotide -> CO2 + Nicotinamide adenine dinucleotide - reduced + Succinyl-CoA in the cytosol. 2-Oxogluterate dehydrogenase (EC 2.3.1.61), no gene assigned.
- Citrate <-> Cis-Aconitate + H2O in the cytosol. Aconitase (half-reaction A, Citrate hydro-lyase) (EC 4.2.1.3), encoded by NZ_LR027880_1_3829.
- Citrate -> Acetate + Oxaloacetate in the cytosol. Citrate lyase (EC 4.1.3.6), encoded by NZ_LR027880_1_3443.
- Flavin adenine dinucleotide reduced + Fumarate -> Flavin adenine dinucleotide oxidized + Succinate in the cytosol. Succinate dehydrogenase (EC 1.3.5.1), encoded by NZ_LR027880_1_3733.